One subsystem of TuH1_transposed_filled_constrained (YahyaFarooqi/AntiGEM), a genome-scale metabolic model of Bacillus subtilis subsp. subtilis str. 168: 5 reactions and 4 genes.
The model file names no subsystems; reactions are grouped by the subsystem or pathway that their identifiers have in BiGG, VMH, KEGG or MetaCyc, so a group may be only a fragment of its pathway.

1. Glycerol kinase, EC 2.7.1.30
   ATP + Glycerol -> ADP + Glycerol 3-phosphate + H+  (cytosol)
   Genes: glpK [BSU09290]
   Rhea 21644, 21645; KEGG R00847; MetaNetX MNXR100348

2. Deoxyribose-phosphate aldolase, EC 4.1.2.4
   Acetaldehyde + Glyceraldehyde 3-phosphate -> 2-Deoxy-D-ribose 5-phosphate  (cytosol)
   Genes: deoC [BSU39420]
   Rhea 12823, 12822; KEGG R01066; MetaNetX MNXR97787

3. Phosphopentomutase 2 (deoxyribose), EC 5.4.2.7
   2-Deoxy-D-ribose 5-phosphate -> 2-Deoxy-D-ribose 1-phosphate  (cytosol)
   Genes: deoB [BSU23500]
   Rhea 25208, 27660; KEGG R02749; MetaNetX MNXR103116

4. Phosphopentomutase, EC 5.4.2.7, 5.4.2.2
   Alpha-D-Ribose 1-phosphate -> Alpha-D-Ribose 5-phosphate  (cytosol)
   Genes: deoB [BSU23500]
   MetaNetX MNXR103115

5. Phosphoglucomutase, EC 5.4.2.2, 5.4.2.8, 5.4.2.5
   D-Glucose 6-phosphate -> D-Glucose 1-phosphate  (cytosol)
   Genes: glmM [BSU01770]
   KEGG R08639; MetaNetX MNXR102548

Subsystem: Alternate Carbon Metabolism